One subsystem of EMBL GEMs Oceanobacillus picturae S1, a genome-scale metabolic model of Oceanobacillus picturae S1: 9 reactions and 10 genes.
The model file names no subsystems; reactions are grouped by the subsystem or pathway that their identifiers have in BiGG, VMH, KEGG or MetaCyc, so a group may be only a fragment of its pathway.

reaction | equation | compartment | EC | gene rule | PMID
1-(5-phosphoribosyl)-5-[(5-phosphoribosylamino)methylideneamino)imidazole-4-carboxamide isomerase | 1-(5-Phosphoribosyl)-5-[(5-phosphoribosylamino)methylideneamino]imidazole-4-carboxamide ⇌ 5-[(5-phospho-1-deoxyribulos-1-ylamino)methylideneamino]-1-(5-phosphoribosyl)imidazole-4-carboxamide | cytosol | 5.3.1.16 | WP_036577090.1 | -
Imidazole-glycerol-3-phosphate synthase | L-Glutamine + 5-[(5-phospho-1-deoxyribulos-1-ylamino)methylideneamino]-1-(5-phosphoribosyl)imidazole-4-carboxamide → 5-Amino-1-(5-Phospho-D-ribosyl)imidazole-4-carboxamide + D-erythro-1-(Imidazol-4-yl)glycerol 3-phosphate + L-Glutamate + H+ | cytosol | 4.1.3.- | WP_036577089.1 or (WP_036577089.1 and WP_036577091.1) | -
Imidazoleglycerol-phosphate dehydratase | D-erythro-1-(Imidazol-4-yl)glycerol 3-phosphate → H2O + 3-(Imidazol-4-yl)-2-oxopropyl phosphate | cytosol | 4.2.1.19 | WP_036577509.1 | -
Histidinol-phosphate transaminase | L-Glutamate + 3-(Imidazol-4-yl)-2-oxopropyl phosphate → 2-Oxoglutarate + L-Histidinol phosphate | cytosol | 2.6.1.9 | WP_036577087.1 | -
Histidinol-phosphatase | H2O + L-Histidinol phosphate → L-Histidinol + Phosphate | cytosol | 3.1.3.15 | WP_036577094.1 | -
Histidinol dehydrogenase | H2O + L-Histidinol + 2 NAD+ → 3 H+ + L-Histidine + 2 NADH | cytosol | 1.1.1.23 | WP_036577092.1 | -
Phosphoribosylpyrophosphate synthetase | ATP + Alpha-D-Ribose 5-phosphate ⇌ AMP + H+ + 5-Phospho-alpha-D-ribose 1-diphosphate | cytosol | 2.7.6.1 | WP_036578208.1 | -
ATP phosphoribosyltransferase | ATP + 5-Phospho-alpha-D-ribose 1-diphosphate → Diphosphate + 1-(5-Phosphoribosyl)-ATP | cytosol | 2.4.2.17 | WP_036577093.1 | -
Phosphoribosyl-ATP pyrophosphatase | H2O + 1-(5-Phosphoribosyl)-ATP → H+ + Diphosphate + 1-(5-Phosphoribosyl)-AMP | cytosol | 3.6.1.31 | WP_036577088.1 | -

Subsystem: Histidine metabolism